A KEGG organism pathway
Organism: Escherichia coli O127:H6 E2348/69 (EPEC) (Prokaryotes > Bacteria > Enterobacteria > Escherichia)
Derived from the reference map by orthology, which does not show that the pathway is active here.

[Reactions]
* 1D-myo-Inositol 3-phosphate => myo-Inositol. 1D-myo-Inositol 3-phosphate + H2O <=> myo-Inositol + Orthophosphate (R01187, EC 3.1.3.25). Catalysed by myo-inositol-1(or 4)-monophosphatase: suhB (E2348C_2816).
* Inositol 1-phosphate => myo-Inositol. Inositol 1-phosphate + H2O <=> myo-Inositol + Orthophosphate (R01185, EC 3.1.3.25). Catalysed by myo-inositol-1(or 4)-monophosphatase: suhB.
* Glycerone phosphate => D-Glyceraldehyde 3-phosphate. D-Glyceraldehyde 3-phosphate <=> Glycerone phosphate (R01015, EC 5.3.1.1). Catalysed by triosephosphate isomerase (TIM): tpiA (E2348C_4223).
* myo-Inositol 4-phosphate => myo-Inositol. myo-Inositol 4-phosphate + H2O <=> myo-Inositol + Orthophosphate (R01186, EC 3.1.3.25). Catalysed by myo-inositol-1(or 4)-monophosphatase: suhB.
* Phytic acid => Inositol 1,2,3,5,6-pentakisphosphate. Phytic acid + H2O <=> Inositol 1,2,3,5,6-pentakisphosphate + Orthophosphate (R03372, EC 3.1.3.26). Catalysed by 4-phytase / acid phosphatase: appA (E2348C_0965).

Name of this pathway: Inositol phosphate metabolism - Escherichia coli O127:H6 E2348/69 (EPEC)
KEGG pathway ecg00562
Class: Metabolism > Carbohydrate metabolism
